IAI1 (AuReMe/MeneVal): glyoxylate assimilation
Organism: an organism or community that the file does not name
4 reactions and 9 genes.

1. oxidoreductase subunit of the alternative pyrimidine degradation pathway (RXN-8974)
   3-oxopropanoate + NADPH + H+ => 3-hydroxypropanoate + NADP+  (cytosol)
   Genes: ECIAI1_1053

2. carbonic anhydrase (RXN0-5224)
   hydrogencarbonate + H+ <=> CO2 + H2O  (cytosol)
   Genes: (ECIAI1_0124) or (ECIAI1_0341) or (ECIAI1_0037) or (ECIAI1_1227)

3. acetyl-CoA carboxylase, biotin carboxylase subunit (BIOTIN-CARBOXYL-RXN)
   a [biotin carboxyl-carrier-protein dimer]-N6-biotinyl-L-lysine + hydrogencarbonate + ATP => phosphate + a [carboxyl-carrier protein dimer]-N6-carboxybiotinyl-L-lysine + ADP + H+  (cytosol)
   Genes: ECIAI1_3399

4. putative semialdehyde dehydrogenase (RXN0-5055)
   acetyl-CoA + a [carboxyl-carrier protein dimer]-N6-carboxybiotinyl-L-lysine => a [biotin carboxyl-carrier-protein dimer]-N6-biotinyl-L-lysine + malonyl-CoA  (cytosol)
   Genes: (ECIAI1_2393) or (ECIAI1_0185) or (ECIAI1_3399) or (ECIAI1_2396)

Genes: ECIAI1_3399, ECIAI1_1053, ECIAI1_2393, ECIAI1_0185, ECIAI1_2396, ECIAI1_0124, ECIAI1_0341, ECIAI1_0037, ECIAI1_1227